Alanine, aspartate and glutamate metabolism in an organism or community that the file does not name
Subsystem of bin59.mdl (vicru93/Community-scale-metabolic-modelling-in-AD), a genome-scale metabolic model of an organism or community that the file does not name. It holds 11 reactions and 16 genes.
The model file names no subsystems; reactions are grouped by the subsystem or pathway that their identifiers have in BiGG, VMH, KEGG or MetaCyc, so a group may be only a fragment of its pathway.

reaction | equation | compartment | EC | gene rule | PMID
rxn00340_c0: L-Aspartate:ammonia ligase (AMP-forming) | ATP + NH3 + L-Aspartate => PPi + AMP + 2 H+ + L-Asparagine | cytosol | 6.3.1.1, 6.3.5.4 | bin59.fa_assembly.RAST.CDS.1420_mRNA and bin59.fa_assembly.RAST.CDS.1420 | -
rxn00113_c0: Carbon-dioxide:ammonia ligase (ADP-forming,carbamate-phosphorylating) | H2O + 2 ATP + CO2 + NH3 => 2 ADP + Phosphate + 3 H+ + Carbamoylphosphate | cytosol | 6.3.4.16 | bin59.fa_assembly.RAST.CDS.971 and bin59.fa_assembly.RAST.CDS.971_mRNA | -
rxn00347_c0: L-Aspartate ammonia-lyase | L-Aspartate <=> NH3 + Fumarate | cytosol | 3.5.1.38, 4.3.1.1 | bin59.fa_assembly.RAST.CDS.1089 and bin59.fa_assembly.RAST.CDS.1089_mRNA | -
rxn00504_c0: (S)-1-pyrroline-5-carboxylate:NADP+ oxidoreductase | 2 H2O + NADP + 1-Pyrroline-5-carboxylate <=> NADPH + L-Glutamate + H+ | cytosol | 1.5.1.12 | bin59.fa_assembly.RAST.CDS.1385 | -
rxn00555_c0: L-glutamine:D-fructose-6-phosphate isomerase (deaminating) | L-Glutamine + D-fructose-6-phosphate <=> L-Glutamate + D-Glucosamine phosphate | cytosol | 2.6.1.16 | bin59.fa_assembly.RAST.CDS.1840 and bin59.fa_assembly.RAST.CDS.1840_mRNA | -
rxn00187_c0: L-Glutamate:ammonia ligase (ADP-forming) | ATP + NH3 + L-Glutamate => ADP + Phosphate + L-Glutamine + H+ | cytosol | 6.3.1.2 | bin59.fa_assembly.RAST.CDS.1839 and bin59.fa_assembly.RAST.CDS.1839_mRNA | -
rxn00189_c0: L-Glutamine amidohydrolase | H2O + L-Glutamine => NH3 + L-Glutamate | cytosol | 3.5.1.38, 3.5.1.2, 6.3.5.5, 6.3.5.4 | bin59.fa_assembly.RAST.CDS.1018 | -
rxn00184_c0: L-Glutamate:NADP+ oxidoreductase (deaminating) | H2O + NADP + L-Glutamate <=> NADPH + NH3 + 2-Oxoglutarate + H+ | cytosol | 1.4.1.4, 1.4.1.3 | bin59.fa_assembly.RAST.CDS.1731_mRNA and bin59.fa_assembly.RAST.CDS.1731 | -
rxn00260_c0: L-Aspartate:2-oxoglutarate aminotransferase | 2-Oxoglutarate + L-Aspartate <=> L-Glutamate + Oxaloacetate | cytosol | 2.6.1.1 | bin59.fa_assembly.RAST.CDS.175 and bin59.fa_assembly.RAST.CDS.175_mRNA | -
rxn01434_c0: L-Citrulline:L-aspartate ligase (AMP-forming) | ATP + L-Aspartate + Citrulline => PPi + AMP + 2 H+ + L-Argininosuccinate | cytosol | 6.3.4.5 | - | -
rxn00802_c0: 2-(Nomega-L-arginino)succinate arginine-lyase (fumarate-forming) | L-Argininosuccinate => L-Arginine + Fumarate | cytosol | 4.3.2.1 | - | -